Carbohydrates and related molecules in an organism or community that the file does not name
Subsystem of SRR9222439.asm1 (Gibbons-Lab/2021_microbiome_course_data), a genome-scale metabolic model of an organism or community that the file does not name. It holds 9 reactions and 5 genes.
The model file names no subsystems; reactions are grouped by the subsystem or pathway that their identifiers have in BiGG, VMH, KEGG or MetaCyc, so a group may be only a fragment of its pathway.

1. Aldehyde dehydrogenase  propanal  NAD
   H2O + NAD+ + Propanal => 2 H+ + NADH + Propionate (n-C3:0)  (cytosol)
   Genes: k141_17_30

2. Aldehyde dehydrogenase  aminoacetaldehyde  NAD
   Aminoacetaldehyde C2H5NO + H2O + NAD+ => Glycine + 2 H+ + NADH  (cytosol)
   Genes: k141_17_30

3. Aldehyde dehydrogenase  methylmalonate semialdehyde  NAD
   H2O + S Methylmalonate semialdehyde + NAD+ => 2 H+ + Methylmalonate + NADH  (cytosol)
   Genes: k141_17_30

4. Aldehyde dehydrogenase  pentanal  NAD, EC 1.2.1.19, 1.2.1.24, 1.2.1.3
   H2O + NAD+ + Pentanal => 2 H+ + NADH + Pentanoate  (cytosol)
   Genes: k141_17_30

5. Aldehyde dehydrogenase  hexanal  NAD, EC 1.2.1.3, 1.2.1.36, 1.2.1.48, 1.2.1.5
   H2O + Hexanal + NAD+ => 2 H+ + Hexanoate (n-C6:0) + NADH  (cytosol)
   Genes: k141_17_30

6. FORAMD, EC 3.5.1.49
   Formamide + H2O => Formate + Ammonium  (cytosol)
   Genes: k141_56_150

7. Inositol catabolic reactions  lumped
   2-Inosose + ATP => ADP + Dihydroxyacetone phosphate + 2 H+ + Malonate semialdehyde  (cytosol)
   Genes: k141_68_8

8. B phosphoglucomutase, EC 5.4.2.6
   Beta D glucose 6 phosphate <=> Beta D Glucose 1 phosphate  (cytosol)
   Genes: k141_56_129

9. Tartrate decarboxylase, EC 4.1.1.73
   H+ + L-tartrate => CO2 + (R)-Glycerate  (cytosol)
   Genes: k141_38_90